Fructose and mannose metabolism in an organism or community that the file does not name
Subsystem of SRR9220405.asm1 (Gibbons-Lab/2021_microbiome_course_data), a genome-scale metabolic model of an organism or community that the file does not name. It holds 8 reactions and 13 genes.
The model file names no subsystems; reactions are grouped by the subsystem or pathway that their identifiers have in BiGG, VMH, KEGG or MetaCyc, so a group may be only a fragment of its pathway.

1. A6PAG
   ATP + D-Galactose → ADP + D-Galactose 6-phosphate + H+  (cytosol)
   Genes: k141_61_24

2. CD6P
   CTP + D-Fructose 6-phosphate → CDP + D-Fructose 1,6-bisphosphate + H+  (cytosol)
   Genes: k141_121_83

3. D Fructose 1 phosphate D glyceraldehyde 3 phosphate lyase, EC 4.1.2.13
   D-Fructose 1-phosphate ⇌ Dihydroxyacetone phosphate + D-Glyceraldehyde  (cytosol)
   Genes: k141_126_58 or k141_176_27 or k141_184_124
   Rhea 30851, 30852; KEGG R02568; MetaNetX MNXR99460

4. ID6P
   D-Fructose 6-phosphate + ITP → D-Fructose 1,6-bisphosphate + H+ + IDP  (cytosol)
   Genes: k141_121_83

5. Mannose 1 phosphate guanylyltransferase, EC 2.7.7.13
   GTP + H+ + D-Mannose 1-phosphate → GDP-D-mannose + Diphosphate  (cytosol)
   Genes: k141_101_21 or k141_127_58 or k141_78_121
   Rhea 15229, 15230; KEGG R00885; MetaNetX MNXR101375

6. L-rhamnose transport via proton symport
   H+ [extracellular space] + L-Rhamnose [extracellular space] → H+ [cytosol] + L-Rhamnose [cytosol]
   Genes: k141_172_163
   Rhea 29947, 29948; MetaNetX MNXR104041

7. D sorbitol dehydrogenase  D fructose producing, EC 1.1.1.14, 1.1.1.15
   NAD+ + D-Sorbitol → D-Fructose + H+ + NADH  (cytosol)
   Genes: k141_105_38 or k141_126_18 or k141_172_162 or k141_172_164
   Rhea 33031, 33032; KEGG R00875; MetaNetX MNXR104283

8. UTP:D-fructose-6-phosphate 1-phosphotransferase EC:2.7.1.11
   D-Fructose 6-phosphate + UTP → D-Fructose 1,6-bisphosphate + H+ + UDP  (cytosol)
   Genes: k141_121_83
   MetaNetX MNXR105312